GFM_MEintmetabat11576_SEED_model (celawson87/reverseEcology): Cysteine and methionine metabolism
Organism: an organism or community that the file does not name
4 reactions and 4 genes.
The model file names no subsystems; reactions are grouped by the subsystem or pathway that their identifiers have in BiGG, VMH, KEGG or MetaCyc, so a group may be only a fragment of its pathway.

1. O3-Acetyl-L-serine acetate-lyase (adding hydrogen sulfide), EC 2.5.1.47
   H2S + O-Acetyl-L-serine => H+ + L-Cysteine + Acetate  (cytosol_0)
   Genes: kb|g.236129.CDS.27

2. 5-Methyltetrahydrofolate:L-homocysteine S-methyltransferase, EC 2.1.1.14
   5-Methyltetrahydrofolate + Homocysteine <=> L-Methionine + Tetrahydrofolate  (cytosol_0)
   Genes: kb|g.236129.CDS.530

3. L-methionine:oxidized-thioredoxin S-oxidoreductase, EC 1.8.4.13
   trdox + L-Methionine + H2O <=> L-Methionine S-oxide + trdrd  (cytosol_0)
   Genes: kb|g.236129.CDS.303

4. Acetyl-CoA:L-homoserine O-acetyltransferase, EC 2.3.1.31
   L-Homoserine + Acetyl-CoA => O-Acetyl-L-homoserine + CoA  (cytosol_0)
   Genes: kb|g.236129.CDS.893